bin.57 (ParkinsonLab/Chicken_microbiome): trehalose degradation II (cytosolic)
Organism: an organism or community that the file does not name
3 reactions and 1 gene.

- D-Glucose + ATP -> ADP + H+ + D-glucose-6-phosphate in the cytosol. ATP:D-glucose 6-phosphotransferase (EC 2.7.1.1, 2.7.1.2), encoded by k141_10061_1391_153. KEGG R00299; MetaNetX MNXR100612.
- beta-D-Glucose + ATP -> ADP + H+ + beta-D-Glucose 6-phosphate in the cytosol. ATP:beta-D-glucose 6-phosphotransferase (EC 2.7.1.1, 2.7.1.2), encoded by k141_10061_1391_153. KEGG R01600; MetaNetX MNXR107081.
- ATP + ALPHA-D-GLUCOSE -> ADP + H+ + 6-O-phosphonato-alpha-D-glucopyranose in the cytosol. ATP:alpha-D-glucose 6-phosphotransferase (EC 2.7.1.1, 2.7.1.2), encoded by k141_10061_1391_153.